Pathway: Carbapenem biosynthesis - Janthinobacterium sp. 1_2014MBL_MicDiv
KEGG pathway jaz00332
Organism: Janthinobacterium sp. 1_2014MBL_MicDiv (Prokaryotes > Bacteria > Betaproteobacteria > Janthinobacterium)
Genes are placed on KEGG's reference pathway by orthology. The organism may not use every step.
Class: Metabolism > Biosynthesis of other secondary metabolites

Carbapenems are broad-spectrum beta-lactam antibiotics, which are often considered as the antibiotics of last resort. A naturally occurring carbapenem, thienamycin, was first discovered in Streptomyces cattleya. This diagram shows how a simple carbapenem, carbapenem-3-carboxylate, is synthesized from malonyl-CoA and pyrroline-5-carboxylate. For structurally complex carbapenems, such as thienamycin, olivanic acid, epi-thienamycin and carbapenems of the OA-6129 group, uncertainty remains about the mechanism and timing for the inversion of the C-5 carbapenam bridgehead, the desaturation of the C-2/C-3 bond and the attachment of the C-2 and C-6 side chains.

Reactions:
- L-Glutamate => L-Glutamyl 5-phosphate. ATP + L-Glutamate <=> ADP + L-Glutamyl 5-phosphate (R00239, EC 2.7.2.11). Catalysed by glutamate 5-kinase: YQ44_21785.
- L-Glutamyl 5-phosphate => L-Glutamate 5-semialdehyde. L-Glutamate 5-semialdehyde + Orthophosphate + NADP+ <=> L-Glutamyl 5-phosphate + NADPH + H+ (R03313, EC 1.2.1.41). Catalysed by glutamate-5-semialdehyde dehydrogenase: YQ44_00855.
